Path2Models BMID000000141010: Pantothenate and CoA biosynthesis
Organism: Chlamydophila pneumoniae J138
7 reactions and 5 genes.
The model assigns no subsystems; reactions are grouped by the KEGG pathway of their KEGG reaction, so a group may be only a fragment of its pathway. Arrows are two-way because the pipeline did not curate directions.

1. ATP:dephospho-CoA 3'-phosphotransferase (MNXR1772_i), EC 2.7.1.24
   H(+) + CoA + ADP <=> ATP + 3'-dephospho-CoA(2-)  (intracellular)
   Genes: CPj0611 or MetaCyc_GH8N_626_MONOMER

2. ATP:pantetheine-4'-phosphate adenylyltransferase (MNXR4514_i), EC 2.7.7.3
   H(+) + ATP + D-pantetheine 4'-phosphate <=> diphosphate(3-) + 3'-dephospho-CoA(2-)  (intracellular)

3. (R)-4'-Phosphopantothenate:L-cysteine ligase (MNXR4400_i), EC 6.3.2.5
   (R)-4'-phosphopantothenate + L-cysteine zwitterion + CTP(3-) <=> H(+) + diphosphate(3-) + CMP + N-[(R)-4-phosphonatopantothenoyl]-L-cysteinate  (intracellular)

4. N-[(R)-4'-Phosphopantothenoyl]-L-cysteine carboxy-lyase (MNXR4382_i), EC 4.1.1.36
   H(+) + N-[(R)-4-phosphonatopantothenoyl]-L-cysteinate <=> CO(2) + D-pantetheine 4'-phosphate  (intracellular)

5. [Acyl-carrier-protein] 4'-pantetheine-phosphohydrolase (MNXR35616_i), EC 3.1.4.14
   H2O + holo-[acyl-carrier protein] <=> apo-[acyl-carrier protein] + D-pantetheine 4'-phosphate  (intracellular)

6. CoA:apo-[acyl-carrier-protein] pantetheinephosphotransferase (MNXR35618_i), EC 2.7.8.-, 2.7.8.7
   CoA + apo-[acyl-carrier protein] <=> adenosine 3',5'-bisphosphate + holo-[acyl-carrier protein]  (intracellular)
   Genes: CPj0313 or MetaCyc_GH8N_324_MONOMER

7. L-Valine:2-oxoglutarate aminotransferase (MNXR32586_i), EC 2.6.1.42, 2.6.1.6
   3-methyl-2-oxobutanoate + L-glutamate <=> L-valine zwitterion + 2-oxoglutarate  (intracellular)
   Genes: CPj0919